Secondary bile acid biosynthesis - Leisingera sp. NJS201
KEGG pathway lev00121
Organism: Leisingera sp. NJS201 (Prokaryotes > Bacteria > Alphaproteobacteria > Leisingera)
The steps and any description are KEGG's general ones. This genome's genes are matched to them by orthology.
Class: Metabolism > Lipid metabolism

[Genes]
  ETW23_16605: SDR family oxidoreductase [K00076; EC 1.1.1.159]
